One subsystem of Lactobacillus plantarum strain LZ95 (Tjmoutinho/Lactobacillus), a genome-scale metabolic model of Lactiplantibacillus plantarum: 11 reactions and 7 genes.
The model file names no subsystems; reactions are grouped by the subsystem or pathway that their identifiers have in BiGG, VMH, KEGG or MetaCyc, so a group may be only a fragment of its pathway.

1. 5-methyltetrahydrofolate:NADP+ oxidoreductase, EC 1.5.1.20
   NADP + 5-Methyltetrahydrofolate ⇌ NADPH + H+ + 5-10-Methylenetetrahydrofolate  (cytosol)
   Genes: 1590_._175_._peg_._2181

2. 5,10-methylenetetrahydrofolate:NADP+ oxidoreductase, EC 1.5.1.5
   NADP + 5-10-Methylenetetrahydrofolate ⇌ NADPH + 5-10-Methenyltetrahydrofolate  (cytosol)
   Genes: 1590_._175_._peg_._2010 and 1590_._175_._peg_._2010

3. 5,10-Methenyltetrahydrofolate 5-hydrolase(decyclizing), EC 3.5.4.9
   H2O + 5-10-Methenyltetrahydrofolate ⇌ H+ + 10-Formyltetrahydrofolate  (cytosol)
   Genes: 1590_._175_._peg_._1850 or (1590_._175_._peg_._2010 and 1590_._175_._peg_._2010)

4. Formate:tetrahydrofolate ligase (ADP-forming), EC 6.3.4.3
   ATP + Formate + Tetrahydrofolate ⇌ ADP + Phosphate + 10-Formyltetrahydrofolate  (cytosol)
   Genes: 1590_._175_._peg_._1850

5. rxn03005, EC 2.1.2.2
   2 H+ + Tetrahydrofolate + N-Formyl-GAR ⇌ H2O + 5-10-Methenyltetrahydrofolate + GAR  (cytosol)
   Genes: 1590_._175_._peg_._992

6. S-Aminomethyldihydrolipoylprotein:(6S)-tetrahydrofolate aminomethyltransferase (ammonia-forming), EC 2.1.2.10
   H2O + 5-10-Methenyltetrahydrofolate ⇌ H+ + 5-Formyltetrahydrofolate  (cytosol)
   Genes: 1590_._175_._peg_._992

7. 5-Formyltetrahydrofolate:L-glutamate N-formiminotransferase, EC 2.1.2.5
   L-Glutamate + 5-Formyltetrahydrofolate ⇌ H+ + Tetrahydrofolate + N-Formyl-L-glutamate  (cytosol)
   Genes: 1590_._175_._peg_._1994

8. 5,6,7,8-Tetrahydrofolate:NADP+ oxidoreductase, EC 1.5.1.3
   NADP + Tetrahydrofolate ⇌ NADPH + H+ + Dihydrofolate  (cytosol)
   Genes: 1590_._175_._peg_._1772

9. Dihydrofolate:NADP+ oxidoreductase, EC 1.5.1.3
   NADP + Dihydrofolate ⇌ NADPH + H+ + Folate  (cytosol)
   Genes: 1590_._175_._peg_._1772

10. 5-Formyltetrahydrofolate cyclo-ligase (ADP-forming), EC 6.3.3.2
   ATP + 5-Formyltetrahydrofolate → ADP + Phosphate + 5-10-Methenyltetrahydrofolate  (cytosol)
   Genes: 1590_._175_._peg_._2036

11. 5-methyltetrahydrofolate:NAD+ oxidoreductase, EC 1.5.1.20
   NAD + 5-Methyltetrahydrofolate ⇌ NADH + H+ + 5-10-Methylenetetrahydrofolate  (cytosol)
   Genes: 1590_._175_._peg_._2181

Subsystem: One carbon pool by folate